iBM3063 (saranicolesousa/S4WC): Porphyrin and chlorophyll metabolism
Organism: Homo sapiens
5 reactions and 8 genes.
The model file names no subsystems; reactions are grouped by the subsystem or pathway that their identifiers have in BiGG, VMH, KEGG or MetaCyc, so a group may be only a fragment of its pathway.

- Cytochrome c <-> ferroheme b + Apocytochrome c in the mitochondrion. Cytochrome c apocytochrome-c-lyase (EC 4.4.1.17, 4.4.1.-), encoded by KCNA4 or LMNB2. added after new annotation (PR #142) | MetaNetX ID curated (PR #220);Added from model Yeast8.4.2, from metaDraft
- farnesyl diphosphate + ferroheme b + H2O -> diphosphate + heme o in the mitochondrion. Heme O synthase (EC 2.5.1.-), encoded by ITGB1P1. PMID 11788607. Added from model Yeast8.4.2, from metaDraft
- heme o + NADH + oxygen -> H2O + heme a + NAD in the mitochondrion. heme O monooxygenase (EC 1.18.1.6), encoded by (EPHA5 and MYO1D) or ESD. PMID 11788607. Added from model Yeast8.4.2, from metaDraft
- 4 H+ + 4 iron(2+) + oxygen <-> 2 H2O + 4 iron(3+) in the mitochondrion. Fe(II):oxygen oxidoreductase; Fe2+:oxygen oxidoreductase (EC 1.16.3.1), encoded by MUC7. added after new annotation (PR #142);Added from model Yeast8.4.2, from metaDraft
- 4 H+ + 4 iron(2+) + oxygen <-> 2 H2O + 4 iron(3+) in the cell envelope. Fe(II):oxygen oxidoreductase;, encoded by EIF4EBP1. Added from model Ilsor850, from metaDraft

Genes: EPHA5, MYO1D, ESD, ITGB1P1, KCNA4, LMNB2, MUC7, EIF4EBP1